Pathway: Biosynthesis of amino acids - Mus pahari (shrew mouse)
KEGG pathway mpah01230
Organism: Mus pahari (shrew mouse) (Eukaryotes > Animals > Mammals > Rodents)
The steps and any description are KEGG's general ones. This genome's genes are matched to them by orthology.
Class: Pathway map

[Glycolysis, core module involving three-carbon compounds (module M00002, complete in this genome)]
Step 1: Glycerone phosphate <=> D-Glyceraldehyde 3-phosphate. D-Glyceraldehyde 3-phosphate <=> Glycerone phosphate (R01015, EC 5.3.1.1). Catalysed by triosephosphate isomerase (TIM): Tpi1 (110315978).
Step 2: D-Glyceraldehyde 3-phosphate <=> 3-Phospho-D-glyceroyl phosphate. D-Glyceraldehyde 3-phosphate + Orthophosphate + NAD+ <=> 3-Phospho-D-glyceroyl phosphate + NADH + H+ (R01061, EC 1.2.1.12). Catalysed by glyceraldehyde 3-phosphate dehydrogenase (phosphorylating): Gapdh (110317091), 110320784, 110330614.
Step 3: 3-Phospho-D-glyceroyl phosphate <=> 3-Phospho-D-glycerate. ATP + 3-Phospho-D-glycerate <=> ADP + 3-Phospho-D-glyceroyl phosphate (R01512, EC 2.7.2.3). Catalysed by phosphoglycerate kinase: 110313412, Pgk1 (110314447), Pgk2 (110335962).
Step 4: 3-Phospho-D-glycerate <=> 2-Phospho-D-glycerate. 2-Phospho-D-glycerate <=> 3-Phospho-D-glycerate (R01518, EC 5.4.2.11). Catalysed by 2,3-bisphosphoglycerate-dependent phosphoglycerate mutase: Pgam1 (110315932), Pgam2 (110330685).
Step 5: 2-Phospho-D-glycerate <=> Phosphoenolpyruvate. 2-Phospho-D-glycerate <=> Phosphoenolpyruvate + H2O (R00658, EC 4.2.1.11). Catalysed by enolase 1/2/3: Eno2 (110316008), Eno1 (110323736), Eno3 (110331427), Eno4 (110337303).
Step 6: Phosphoenolpyruvate => Pyruvate. ATP + Pyruvate <=> ADP + Phosphoenolpyruvate (R00200, EC 2.7.1.40). Catalysed by pyruvate kinase: Pkm (110328209); pyruvate kinase isozymes R/L: Pklr (110320360).

[Urea cycle (module M00029, complete in this genome)]
Step 1: Ammonia => Carbamoyl phosphate. 2 ATP + Ammonia + CO2 + H2O <=> 2 ADP + Orthophosphate + Carbamoyl phosphate (R00149, EC 6.3.4.16). Catalysed by carbamoyl-phosphate synthase (ammonia): Cps1 (110322614).
Step 2: Carbamoyl phosphate + L-Ornithine => L-Citrulline. Carbamoyl phosphate + L-Ornithine <=> Orthophosphate + L-Citrulline (R01398, EC 2.1.3.3). Catalysed by ornithine carbamoyltransferase: Otc (110314002).
Step 3: L-Citrulline + L-Aspartate => N-(L-Arginino)succinate. ATP + L-Citrulline + L-Aspartate <=> AMP + Diphosphate + N-(L-Arginino)succinate (R01954, EC 6.3.4.5). Catalysed by argininosuccinate synthase: Ass1 (110318237).
Step 4: N-(L-Arginino)succinate => L-Arginine + Fumarate. N-(L-Arginino)succinate <=> Fumarate + L-Arginine (R01086, EC 4.3.2.1). Catalysed by argininosuccinate lyase: Asl (110339057).
Step 5: L-Arginine => L-Ornithine + Urea. L-Arginine + H2O <=> L-Ornithine + Urea (R00551, EC 3.5.3.1). Catalysed by arginase: Arg2 (110324272), Arg1 (110338268).

[Pentose phosphate pathway, non-oxidative phase, fructose-6P => ribose-5P (module M00007, complete in this genome)]
Step 1: D-Fructose 6-phosphate + D-Glyceraldehyde 3-phosphate <=> D-Erythrose 4-phosphate + D-Xylulose 5-phosphate (R01067, EC 2.2.1.1). Catalysed by transketolase: Tktl1 (110314346), Tkt (110325636), Tktl2 (110336991).
Step 2: D-Erythrose 4-phosphate + D-Fructose 6-phosphate <=> Sedoheptulose 7-phosphate + D-Glyceraldehyde 3-phosphate. Sedoheptulose 7-phosphate + D-Glyceraldehyde 3-phosphate <=> D-Erythrose 4-phosphate + D-Fructose 6-phosphate (R08575, EC 2.2.1.2). Catalysed by transaldolase: Taldo1 (110325840).
Step 3: Sedoheptulose 7-phosphate + D-Glyceraldehyde 3-phosphate <=> D-Ribose 5-phosphate + D-Xylulose 5-phosphate (R01641, EC 2.2.1.1). Catalysed by transketolase: Tktl1, Tkt, Tktl2.
Step 4: D-Xylulose 5-phosphate <=> D-Ribulose 5-phosphate. D-Ribulose 5-phosphate <=> D-Xylulose 5-phosphate (R01529, EC 5.1.3.1). Catalysed by ribulose-phosphate 3-epimerase: Rpe (110321811), 110333010.
Step 5: D-Ribulose 5-phosphate <=> D-Ribose 5-phosphate. D-Ribose 5-phosphate <=> D-Ribulose 5-phosphate (R01056, EC 5.3.1.6). Catalysed by ribose 5-phosphate isomerase A: Rpia (110317057).

[Citrate cycle, first carbon oxidation, oxaloacetate => 2-oxoglutarate (module M00010, complete in this genome)]
Step 1: Oxaloacetate + Acetyl-CoA => Citrate. Citrate + CoA <=> Acetyl-CoA + H2O + Oxaloacetate (R00351, EC 2.3.3.1). Catalysed by citrate synthase: Cs (110326095), 110326858.
Step 2: Citrate => Isocitrate. Citrate <=> cis-Aconitate + H2O (R01325, EC 4.2.1.3). Catalysed by aconitate hydratase: Aco2 (110334613), Aco1 (110338616). Then: Isocitrate <=> cis-Aconitate + H2O (R01900, EC 4.2.1.3). Catalysed by aconitate hydratase: Aco2, Aco1. Alternatively: Citrate <=> Isocitrate (R01324, EC 4.2.1.3). Catalysed by aconitate hydratase: Aco2, Aco1.
Step 3: Isocitrate => 2-Oxoglutarate. Isocitrate + NADP+ <=> Oxalosuccinate + NADPH + H+ (R01899, EC 1.1.1.42). Catalysed by isocitrate dehydrogenase: Idh2 (110316662), Idh1 (110322685). Then: Oxalosuccinate <=> 2-Oxoglutarate + CO2 (R00268, EC 1.1.1.42). Catalysed by isocitrate dehydrogenase: Idh2, Idh1. Alternatively: Isocitrate + NADP+ <=> 2-Oxoglutarate + CO2 + NADPH + H+ (R00267, EC 1.1.1.42). Catalysed by isocitrate dehydrogenase: Idh2, Idh1. Alternatively: Isocitrate + NAD+ <=> 2-Oxoglutarate + CO2 + NADH + H+ (R00709, EC 1.1.1.41). Catalysed by isocitrate dehydrogenase (NAD+): Idh3g (110314189), 110315477, Idh3b (110317476), Idh3a (110327242).

[Serine biosynthesis, glycerate-3P => serine (module M00020, complete in this genome)]
Step 1: 3-Phospho-D-glycerate <=> 3-Phosphonooxypyruvate. 3-Phospho-D-glycerate + NAD+ <=> 3-Phosphonooxypyruvate + NADH + H+ (R01513, EC 1.1.1.95). Catalysed by D-3-phosphoglycerate dehydrogenase / 2-oxoglutarate reductase: Phgdh (110320055).
Step 2: 3-Phosphonooxypyruvate <=> O-Phospho-L-serine. O-Phospho-L-serine + 2-Oxoglutarate <=> 3-Phosphonooxypyruvate + L-Glutamate (R04173, EC 2.6.1.52). Catalysed by phosphoserine aminotransferase: Psat1 (110321220).
Step 3: O-Phospho-L-serine => L-Serine. O-Phospho-L-serine + H2O <=> L-Serine + Orthophosphate (R00582, EC 3.1.3.3). Catalysed by phosphoserine phosphatase: Psph (110313215).

[Proline biosynthesis, glutamate => proline (module M00015, complete in this genome)]
Step 1: L-Glutamate => L-Glutamyl 5-phosphate. ATP + L-Glutamate <=> ADP + L-Glutamyl 5-phosphate (R00239, EC 2.7.2.11). Catalysed by delta-1-pyrroline-5-carboxylate synthetase: Aldh18a1 (110338028).
Step 2: L-Glutamyl 5-phosphate => L-Glutamate 5-semialdehyde. L-Glutamate 5-semialdehyde + Orthophosphate + NADP+ <=> L-Glutamyl 5-phosphate + NADPH + H+ (R03313, EC 1.2.1.41). Catalysed by delta-1-pyrroline-5-carboxylate synthetase: Aldh18a1.
Step 3: L-Glutamate 5-semialdehyde => (S)-1-Pyrroline-5-carboxylate. L-Glutamate 5-semialdehyde <=> (S)-1-Pyrroline-5-carboxylate + H2O (R03314). Non-enzymatic.
Step 4: (S)-1-Pyrroline-5-carboxylate => L-Proline. L-Proline + NADP+ <=> (S)-1-Pyrroline-5-carboxylate + NADPH + H+ (R01251, EC 1.5.1.2). Catalysed by pyrroline-5-carboxylate reductase: Pycr2 (110321594), Pycr1 (110332161), Pycr3 (110334969).

[Cysteine biosynthesis, homocysteine + serine => cysteine (module M00338, complete in this genome)]
Step 1: L-Serine + L-Homocysteine => L-Cystathionine. L-Serine + L-Homocysteine <=> L-Cystathionine + H2O (R01290, EC 4.2.1.22). Catalysed by cystathionine beta-synthase: Cbs (110338180).
Step 2: L-Cystathionine => L-Cysteine. L-Cystathionine + H2O <=> L-Cysteine + Ammonia + 2-Oxobutanoate (R01001, EC 4.4.1.1). Catalysed by cystathionine gamma-lyase: Cth (110320651).

[Further reactions]
  3-Methyl-2-oxobutanoic acid <=> L-Valine. L-Valine + 2-Oxoglutarate <=> 3-Methyl-2-oxobutanoic acid + L-Glutamate (R01214, EC 2.6.1.42). Catalysed by branched-chain amino acid aminotransferase: Bcat1 (110316419), Bcat2 (110321294).
  (S)-3-Methyl-2-oxopentanoic acid <=> L-Isoleucine. L-Isoleucine + 2-Oxoglutarate <=> (S)-3-Methyl-2-oxopentanoic acid + L-Glutamate (R02199, EC 2.6.1.42). Catalysed by branched-chain amino acid aminotransferase: Bcat1, Bcat2.
  L-Homocysteine => L-Methionine. 5-Methyltetrahydrofolate + L-Homocysteine <=> Tetrahydrofolate + L-Methionine (R00946, EC 2.1.1.13). Catalysed by 5-methyltetrahydrofolate--homocysteine methyltransferase: Mtr (110334254).
  L-Glutamate => N-Acetyl-L-glutamate. Acetyl-CoA + L-Glutamate <=> CoA + N-Acetyl-L-glutamate (R00259, EC 2.3.1.1). Catalysed by N-acetylglutamate synthase: Nags (110332410).
  L-Threonine => 2-Oxobutanoate. L-Threonine <=> 2-Oxobutanoate + Ammonia (R00996, EC 4.3.1.19). Catalysed by L-serine/L-threonine ammonia-lyase: Sdsl (110313073), Sds (110313088).
  L-Methionine => S-Adenosyl-L-methionine. Orthophosphate + Diphosphate + S-Adenosyl-L-methionine <=> ATP + L-Methionine + H2O (R00177, EC 2.5.1.6). Catalysed by S-adenosylmethionine synthetase: Mat2a (110314355), Mat1a (110325845), Mat2b (110332080).
  N-Acetylornithine => L-Ornithine. N-Acetylornithine + H2O <=> Acetate + L-Ornithine (R00669, EC 3.5.1.14). Catalysed by aminoacylase: 110327471.
  D-Fructose 6-phosphate <=> D-Fructose 1,6-bisphosphate. ATP + D-Fructose 6-phosphate <=> ADP + D-Fructose 1,6-bisphosphate (R00756, EC 2.7.1.11). Catalysed by 6-phosphofructokinase 1: Pfkl (110327016), Pfkp (110334301), Pfkm (110334554).
  D-Fructose 1,6-bisphosphate <=> D-Glyceraldehyde 3-phosphate. D-Fructose 1,6-bisphosphate <=> Glycerone phosphate + D-Glyceraldehyde 3-phosphate (R01068, EC 4.1.2.13). Catalysed by fructose-bisphosphate aldolase, class I: Aldoa (110312743), Aldob (110323452), Aldoc (110331449).
  Phenylpyruvate => L-Phenylalanine. L-Phenylalanine + 2-Oxoglutarate <=> Phenylpyruvate + L-Glutamate (R00694, EC 2.6.1.1). Catalysed by aspartate aminotransferase, cytoplasmic: Got1 (110321548), Got1l1 (110337126); aspartate aminotransferase, mitochondrial: Got2 (110337421).
  3-(4-Hydroxyphenyl)pyruvate => L-Tyrosine. L-Tyrosine + 2-Oxoglutarate <=> 3-(4-Hydroxyphenyl)pyruvate + L-Glutamate (R00734, EC 2.6.1.1). Catalysed by aspartate aminotransferase, cytoplasmic: Got1, Got1l1; aspartate aminotransferase, mitochondrial: Got2.
  D-Ribose 5-phosphate => 5-Phospho-alpha-D-ribose 1-diphosphate. ATP + D-Ribose 5-phosphate <=> AMP + 5-Phospho-alpha-D-ribose 1-diphosphate (R01049, EC 2.7.6.1). Catalysed by ribose-phosphate pyrophosphokinase: Prps2 (110313367), Prps1 (110313407), Prps1l1 (110324698).
  Pyruvate => Oxaloacetate. ATP + Pyruvate + HCO3- <=> ADP + Orthophosphate + Oxaloacetate (R00344, EC 6.4.1.1). Catalysed by pyruvate carboxylase: Pc (110322171).
  L-Aspartate <=> Oxaloacetate. L-Aspartate + 2-Oxoglutarate <=> Oxaloacetate + L-Glutamate (R00355, EC 2.6.1.1). Catalysed by aspartate aminotransferase, cytoplasmic: Got1, Got1l1; aspartate aminotransferase, mitochondrial: Got2.
  L-Aspartate => L-Asparagine. ATP + L-Aspartate + L-Glutamine + H2O <=> AMP + Diphosphate + L-Asparagine + L-Glutamate (R00578, EC 6.3.5.4). Catalysed by asparagine synthase (glutamine-hydrolysing): Asns (110316185).
  L-Glutamate => L-Glutamine. ATP + L-Glutamate + Ammonia <=> ADP + Orthophosphate + L-Glutamine (R00253, EC 6.3.1.2). Catalysed by glutamine synthetase: Glul (110321391).
  L-Threonine <=> Glycine. L-Threonine <=> Glycine + Acetaldehyde (R00751, EC 4.1.2.48). Catalysed by threonine aldolase: 110332726.
  Glycine <=> L-Serine. 5,10-Methylenetetrahydrofolate + Glycine + H2O <=> Tetrahydrofolate + L-Serine (R00945, EC 2.1.2.1). Catalysed by glycine hydroxymethyltransferase: Shmt2 (110326232), Shmt1 (110331359).
  L-Serine => Pyruvate. L-Serine <=> Pyruvate + Ammonia (R00220, EC 4.3.1.17, 4.3.1.19). Catalysed by L-serine/L-threonine ammonia-lyase: Sdsl, Sds.
  2-Oxoglutarate <=> L-Glutamate. L-Alanine + 2-Oxoglutarate <=> Pyruvate + L-Glutamate (R00258, EC 2.6.1.2). Catalysed by alanine transaminase: Gpt (110334950), Gpt2 (110337340).
  (S)-1-Pyrroline-5-carboxylate => L-Proline. L-Proline + NAD+ <=> (S)-1-Pyrroline-5-carboxylate + NADH + H+ (R01248, EC 1.5.1.2). Catalysed by pyrroline-5-carboxylate reductase: Pycr2, Pycr1, Pycr3.
  L-Phenylalanine => L-Tyrosine. Tetrahydrobiopterin + L-Phenylalanine + Oxygen <=> Dihydrobiopterin + L-Tyrosine + H2O (R01795, EC 1.14.16.1). Catalysed by phenylalanine-4-hydroxylase: Pah (110326639).
  L-Leucine <=> 4-Methyl-2-oxopentanoate. L-Leucine + 2-Oxoglutarate <=> 4-Methyl-2-oxopentanoate + L-Glutamate (R01090, EC 2.6.1.42). Catalysed by branched-chain amino acid aminotransferase: Bcat1, Bcat2.

[Modules complete in this genome]
  Serine biosynthesis, glycerate-3P => serine (M00020)
  Urea cycle (M00029)
  Cysteine biosynthesis, homocysteine + serine => cysteine (M00338)
  Citrate cycle, first carbon oxidation, oxaloacetate => 2-oxoglutarate (M00010)
  Glycolysis, core module involving three-carbon compounds (M00002)
  PRPP biosynthesis, ribose-5P => PRPP (M00005)
  Pentose phosphate pathway, non-oxidative phase, fructose-6P => ribose-5P (M00007)
  Proline biosynthesis, glutamate => proline (M00015)
  Arginine biosynthesis, ornithine => arginine (M00844)
